Arginine and proline metabolism in Saccharomyces cerevisiae S288C
Subsystem of The Consensus Genome-Scale Metabolic Model of Yeast (hongzhonglu/digital_cell_course), a genome-scale metabolic model of Saccharomyces cerevisiae S288C. It holds 17 reactions and 10 genes.

- H+ + S-adenosyl-L-methionine → CO2 + S-adenosylmethioninamine in the cytoplasm. adenosylmethionine decarboxylase (EC 4.1.1.50), encoded by SPE2. PMID 3087344.
- putrescine + S-adenosylmethioninamine → 5'-S-methyl-5'-thioadenosine + H+ + spermidine in the cytoplasm. spermidine synthase (EC 2.5.1.16), encoded by SPE3.
- H2O [cytoplasm] + spermidine [cytoplasm] + ubiquinone-6 [mitochondrion] → 4-aminobutanal [cytoplasm] + trimethylenediamine [cytoplasm] + ubiquinol-6 [mitochondrion]. deoxyhypusine synthase, cytosolic/mitochondrial (EC 2.5.1.46), encoded by DYS1.
- S-adenosylmethioninamine + spermidine → 5'-S-methyl-5'-thioadenosine + H+ + spermine in the cytoplasm. spermine synthase (EC 2.5.1.22), encoded by SPE4.
- H2O + oxygen + spermine → 3-aminopropanal + hydrogen peroxide + spermidine in the cytoplasm. poylamine oxidase (EC 1.5.3.17), encoded by FMS1. PMID 12670477.
- acetyl-CoA + spermidine → CoA + H+ + N(1)-acetylspermidine in the cytoplasm. spermidine acetyltransferase, no gene assigned.
- acetyl-CoA + spermine → CoA + H+ + N(1)-acetylspermine in the cytoplasm. diamine transaminase, encoded by PAA1.
- ATP + L-glutamate → ADP + L-gamma-glutamyl phosphate in the cytoplasm. glutamate 5-kinase (EC 2.7.2.11), encoded by PRO1.
- H+ + L-gamma-glutamyl phosphate + NADPH → L-glutamic 5-semialdehyde + NADP(+) + phosphate in the cytoplasm. glutamate-5-semialdehyde dehydrogenase (EC 1.2.1.41), encoded by PRO2.
- L-glutamic 5-semialdehyde ⇌ 1-pyrroline-5-carboxylate + H+ + H2O in the cytoplasm. L-glutamate 5-semialdehyde dehydratase, no gene assigned.
- 1-pyrroline-5-carboxylate + 2 H+ + NADPH → L-proline + NADP(+) in the cytoplasm. pyrroline-5-carboxylate reductase (EC 1.5.1.2), encoded by PRO3.
- H+ + ornithine → CO2 + putrescine in the cytoplasm. ornithine decarboxylase (EC 4.1.1.17), encoded by SPE1.
- 1-pyrroline-3-hydroxy-5-carboxylic acid + H+ + H2O → L-4-hydroxyglutamic semialdehyde in the mitochondrion. L-1-pyrroline-3-hydroxy-5-carboxylate spontaneous conversion to L-4-hydroxyglutamate semialdehyde, no gene assigned.
- N-phosphocreatine → phosphate + creatinine in the cytoplasm. R07420, no gene assigned. added after the Biolog update (PR #149); seed:rxn05129;N-phosphocreatine_P Source
- ADP + H+ + N(omega)-phospho-L-arginine ⇌ ATP + L-arginine in the cytoplasm. ATP:L-arginine Nomega-phosphotransferase (EC 2.7.3.3), no gene assigned. added after the Biolog update (PR #149); rhea:22940;N(omega)-phospho-L-arginine_P Source
- 1-pyrroline-3-hydroxy-5-carboxylic acid + 2 H+ + NADPH → NADP(+) + trans-4-hydroxy-L-proline in the cytoplasm. L-hydroxyproline reductase (NADP) (EC 1.5.1.2), encoded by PRO3.
- NAD + trans-4-hydroxy-L-proline ⇌ 1-pyrroline-3-hydroxy-5-carboxylic acid + 2 H+ + NADH in the cytoplasm. trans-4-hydroxy-L-proline dehydrogenase (EC 1.5.1.2), encoded by PRO3. New rxns from databases curation (PR #304)